One subsystem of KBase model GCF_000648515.1, a genome-scale metabolic model of Citrobacter freundii CFNIH1: 3 reactions and 3 genes.
The model file names no subsystems; reactions are grouped by the subsystem or pathway that their identifiers have in BiGG, VMH, KEGG or MetaCyc, so a group may be only a fragment of its pathway.

1. UDP-N-acetylmuramate:L-alanine ligase (ADP-forming), EC 6.3.2.8
   ATP + L-Alanine + UDP-MurNAc → ADP + Phosphate + H+ + UDP-N-acetylmuramoyl-L-alanine  (cytosol)
   Genes: CFNIH1_RS10000
   KEGG R03193

2. UDP-N-acetylmuramoyl-L-alanine:D-glutamate ligase(ADP-forming), EC 6.3.2.9
   ATP + D-Glutamate + UDP-N-acetylmuramoyl-L-alanine → ADP + Phosphate + H+ + UDP-N-acetylmuramoyl-L-alanyl-D-glutamate  (cytosol)
   Genes: CFNIH1_RS09985
   KEGG R02783

3. glutamate racemase, EC 5.1.1.3
   L-Glutamate ⇌ D-Glutamate  (cytosol)
   Genes: CFNIH1_RS07335
   KEGG R00260

Genes: CFNIH1_RS10000, CFNIH1_RS09985, CFNIH1_RS07335

Subsystem: D-Glutamine and D-glutamate metabolism